GCF_018458805.1 (pascalaldo/bigg_models_data): Pyruvate metabolism
Organism: an organism or community that the file does not name
14 reactions and 26 genes.
The model file names no subsystems; reactions are grouped by the subsystem or pathway that their identifiers have in BiGG, VMH, KEGG or MetaCyc, so a group may be only a fragment of its pathway.

1. Acetate kinase (ACKr), EC 2.7.2.1, 2.7.2.15
   Acetate + ATP <-> Acetyl phosphate + ADP  (cytosol)
   Genes: CLOINNGCF_018458805_12480

2. Phosphotransacetylase (PTAr), EC 2.3.1.8
   Acetyl-CoA + Phosphate <-> Acetyl phosphate + CoA  (cytosol)
   Genes: CLOINNGCF_018458805_17110

3. Aldose reductase (acetol) (ALR3)
   Acetol cytosol + H+ + NADPH -> (S)-Propane-1,2-diol + NADP+  (cytosol)

4. Lactate racemase (LacR), EC 5.1.2.1
   L-Lactate <-> D-Lactate  (cytosol)
   Genes: CLOINNGCF_018458805_21545

5. D-lactate dehydrogenase (LDH_D), EC 1.1.1.28
   D-Lactate + NAD+ <-> H+ + NADH + Pyruvate  (cytosol)
   Genes: CLOINNGCF_018458805_06920 or CLOINNGCF_018458805_19540

6. Pyruvate formate lyase (PFL), EC 2.3.1.54
   CoA + Pyruvate -> Acetyl-CoA + Formate  (cytosol)
   Genes: CLOINNGCF_018458805_03795 or CLOINNGCF_018458805_03800 or CLOINNGCF_018458805_05075 or (CLOINNGCF_018458805_05070 and CLOINNGCF_018458805_22175) or (CLOINNGCF_018458805_05070 and CLOINNGCF_018458805_22315) or (CLOINNGCF_018458805_08235 and CLOINNGCF_018458805_08240) or (CLOINNGCF_018458805_10470 and CLOINNGCF_018458805_22180)

7. Acetaldehyde dehydrogenase (acetylating) (ACALD), EC 1.2.1.10
   Acetaldehyde + CoA + NAD+ <-> Acetyl-CoA + H+ + NADH  (cytosol)
   Genes: CLOINNGCF_018458805_09145 or CLOINNGCF_018458805_16600

8. Sodium transport out via ABC system (NAabcO), EC 3.6.3.15, 3.6.3.7
   ATP [cytosol] + H2O [cytosol] + Sodium [cytosol] -> ADP [cytosol] + H+ [cytosol] + Sodium [extracellular space] + Phosphate [cytosol]
   Genes: CLOINNGCF_018458805_04190 or (CLOINNGCF_018458805_05575 and CLOINNGCF_018458805_05580 and CLOINNGCF_018458805_05585)

9. Oxaloacetate decarboxylase (OAADC), EC 1.1.1.38, 1.1.1.40, 4.1.1.3
   H+ + Oxaloacetate -> CO2 + Pyruvate  (cytosol)
   Genes: CLOINNGCF_018458805_01300

10. PANO
   H2O + Methylglyoxal + NAD+ -> 2 H+ + NADH + Pyruvate  (cytosol)
   Genes: CLOINNGCF_018458805_18360

11. Alcohol dehydrogenase  reverse rxn  acetaldehyde   ethanol (ALCD2ir), EC 1.1.1.1, 1.1.1.71
   Acetaldehyde + H+ + NADH <-> Ethanol + NAD+  (cytosol)
   Genes: CLOINNGCF_018458805_16600

12. Alcohol dehydrogenase (ethanol) (ALCD2x), EC 1.1.1.1, 1.1.1.71
   Ethanol + NAD+ <-> Acetaldehyde + H+ + NADH  (cytosol)
   Genes: CLOINNGCF_018458805_09145

13. MLG
   Reduced glutathione + H+ + Methylglyoxal -> S-lactoyl-glutathione  (cytosol)
   Genes: CLOINNGCF_018458805_14440 or CLOINNGCF_018458805_17745

14. SLGH
   H2O + S-lactoyl-glutathione -> Reduced glutathione + 2 H+ + D-Lactate  (cytosol)
   Genes: CLOINNGCF_018458805_06085

Genes: CLOINNGCF_018458805_09145, CLOINNGCF_018458805_16600, CLOINNGCF_018458805_12480, CLOINNGCF_018458805_06920, CLOINNGCF_018458805_19540, CLOINNGCF_018458805_21545, CLOINNGCF_018458805_14440, CLOINNGCF_018458805_17745, CLOINNGCF_018458805_04190, CLOINNGCF_018458805_05575, CLOINNGCF_018458805_05580, CLOINNGCF_018458805_05585, CLOINNGCF_018458805_01300, CLOINNGCF_018458805_18360, CLOINNGCF_018458805_03795, CLOINNGCF_018458805_03800, CLOINNGCF_018458805_05075, CLOINNGCF_018458805_05070, CLOINNGCF_018458805_22175, CLOINNGCF_018458805_22315, CLOINNGCF_018458805_08235, CLOINNGCF_018458805_08240, CLOINNGCF_018458805_10470, CLOINNGCF_018458805_22180, CLOINNGCF_018458805_17110, CLOINNGCF_018458805_06085